A KEGG organism pathway
Organism: Serratia sp. AS13 (Prokaryotes > Bacteria > Enterobacteria > Serratia)
Genes are placed on KEGG's reference pathway by orthology. The organism may not use every step.

## Reactions
  L-Selenocysteine => L-Alanine + Hydrogen selenide. L-Selenocysteine + Reduced acceptor <=> Hydrogen selenide + L-Alanine + Acceptor (R03599, EC 4.4.1.16). Catalysed by cysteine desulfurase / selenocysteine lyase: SerAS13_2126, SerAS13_2477.
  Hydrogen selenide => Selenophosphoric acid. ATP + Hydrogen selenide + H2O <=> AMP + Selenophosphoric acid + Orthophosphate (R03595, EC 2.7.9.3). Catalysed by selenide, water dikinase: SerAS13_2753.
  L-Seryl-tRNA(Sec) + Selenophosphoric acid => L-Selenocysteinyl-tRNA(Sec). L-Seryl-tRNA(Sec) + Selenophosphoric acid <=> L-Selenocysteinyl-tRNA(Sec) + Orthophosphate (R08219, EC 2.9.1.1). Catalysed by L-seryl-tRNA(Ser) seleniumtransferase: SerAS13_0048, SerAS13_4481.
  Selenate => Adenylyl selenate. ATP + Selenate <=> Diphosphate + Adenylyl selenate (R04929, EC 2.7.7.4). Catalysed by sulfate adenylyltransferase subunit 1: SerAS13_0746; sulfate adenylyltransferase subunit 2: SerAS13_0745.
  Se-Methyl-L-selenocysteine => Methaneselenol. Se-Methyl-L-selenocysteine + H2O <=> Pyruvate + Ammonia + Methaneselenol (R09366, EC 4.4.1.1). Catalysed by cystathionine gamma-lyase: SerAS13_1600.
  L-Selenocysteine => L-Selenocystathionine. O-Phosphorylhomoserine + L-Selenocysteine <=> L-Selenocystathionine + Orthophosphate (R04944, EC 2.5.1.48). Catalysed by cystathionine gamma-synthase: SerAS13_4883.
  L-Selenocystathionine => Selenohomocysteine. L-Selenocystathionine + H2O <=> Selenohomocysteine + Ammonia + Pyruvate (R04941, EC 4.4.1.13). Catalysed by cysteine-S-conjugate beta-lyase: SerAS13_3233, SerAS13_4302, SerAS13_4356; cysteine-S-conjugate beta-lyase: SerAS13_2217, SerAS13_2886.
  Selenohomocysteine => L-Selenomethionine. Selenohomocysteine + 5-Methyltetrahydropteroyltri-L-glutamate <=> L-Selenomethionine + Tetrahydropteroyltri-L-glutamate (R09365, EC 2.1.1.13, 2.1.1.14). Catalysed by 5-methyltetrahydrofolate--homocysteine methyltransferase: SerAS13_4593; 5-methyltetrahydropteroyltriglutamate--homocysteine methyltransferase: SerAS13_0197, SerAS13_3245.
  L-Selenomethionine => Methaneselenol. L-Selenomethionine + H2O <=> Methaneselenol + Ammonia + 2-Oxobutanoate (R04770, EC 4.4.1.1, 4.4.1.11). Catalysed by cystathionine gamma-lyase: SerAS13_1600; methionine-gamma-lyase: SerAS13_0733.
  L-Selenomethionine => Selenomethionyl-tRNA(Met). ATP + L-Selenomethionine + tRNA(Met) <=> AMP + Diphosphate + Selenomethionyl-tRNA(Met) (R04773, EC 6.1.1.10). Catalysed by methionyl-tRNA synthetase: SerAS13_1543.
  L-Selenocysteine => L-Selenocystathionine. O-Succinyl-L-homoserine + L-Selenocysteine <=> L-Selenocystathionine + Succinate (R04946, EC 2.5.1.48). Catalysed by cystathionine gamma-synthase: SerAS13_4883.
  Selenite => Hydrogen selenide. Hydrogen selenide + 3 NADP+ + 3 H2O <=> Selenite + 3 NADPH + 5 H+ (R03596, EC 1.8.1.9). Catalysed by thioredoxin reductase (NADPH): SerAS13_1662.
  Methylselenic acid => Methaneselenol. 2 NADPH + 2 H+ + Methylselenic acid <=> 2 NADP+ + 2 H2O + Methaneselenol (R09372, EC 1.8.1.9). Catalysed by thioredoxin reductase (NADPH): SerAS13_1662.

The pathway described above: Selenocompound metabolism - Serratia sp. AS13
KEGG pathway sra00450
Class: Metabolism > Metabolism of other amino acids
